# Cardiolipin Biosynthesis CL(18:1(11Z)/22:5(4Z,7Z,10Z,13Z,16Z)/22:5(4Z,7Z,10Z,13Z,16Z)/18:2(9Z,12Z)) (SMP0028785, PW029662)

Organism: Homo sapiens
Category: Metabolic

## Summary
Cardiolipin (CL) is an important component of the inner mitochondrial membrane where it constitutes about 20% of the total lipid composition. It is essential for the optimal function of numerous enzymes that are involved in mitochondrial energy metabolism. (Wikipedia) Cardiolipin biosynthesis occurs mainly in the mitochondria, but there also exists an alternative synthesis route for CDP-diacylglycerol that takes place in the endoplasmic reticulum. This second route may supplement this pathway. All membrane-localized enzymes are coloured dark green in the image. First, dihydroxyacetone phosphate (or glycerone phosphate) from glycolysis is used by the cytosolic enzyme glycerol-3-phosphate dehydrogenase [NAD(+)] to synthesize sn-glycerol 3-phosphate. Second, the mitochondrial outer membrane enzyme glycerol-3-phosphate acyltransferase esterifies an acyl-group to the sn-1 position of sn-glycerol 3-phosphate to form 1-acyl-sn-glycerol 3-phosphate (lysophosphatidic acid or LPA). Third, the enzyme 1-acyl-sn-glycerol-3-phosphate acyltransferase converts LPA into phosphatidic acid (PA or 1,2-diacyl-sn-glycerol 3-phosphate) by esterifying an acyl-group to the sn-2 position of the glycerol backbone. PA is then transferred to the inner mitochondrial membrane to continue cardiolipin synthesis. Fourth, magnesium-dependent phosphatidate cytidylyltransferase catalyzes the conversion of PA into CDP-diacylglycerol. Fifth, CDP-diacylglycerol--glycerol-3-phosphate 3-phosphatidyltransferase synthesizes phosphatidylglycerophosphate (PGP). Sixth, phosphatidylglycerophosphatase and protein-tyrosine phosphatase dephosphorylates PGP to form phosphatidylglycerol (PG). Last, cardiolipin synthase catalyzes the synthesis of cardiolipin by transferring a phosphatidyl group from a second CDP-diacylglycerol to PG. It requires a divalent metal cation cofactor.

## Reactions and transport
1. NADH + Dihydroxyacetone phosphate + Hydrogen Ion => NAD + Glycerol 3-phosphate; catalysed by Glycerol-3-phosphate dehydrogenase [NAD(+)], cytoplasmic (GPD1)
2. Glycerol 3-phosphate + cis-Vaccenoyl-CoA => Coenzyme A + LPA(18:1(11Z)/0:0); catalysed by Glycerol-3-phosphate acyltransferase 1, mitochondrial (GPAM)
3. Osbondoyl-CoA + LPA(18:1(11Z)/0:0) => Coenzyme A + PA(18:1(11Z)/22:5(4Z,7Z,10Z,13Z,16Z)); catalysed by 1-acyl-sn-glycerol-3-phosphate acyltransferase epsilon (AGPAT5)
4. Cytidine triphosphate + PA(18:1(11Z)/22:5(4Z,7Z,10Z,13Z,16Z)) => CDP-DG(18:1(11Z)/22:5(4Z,7Z,10Z,13Z,16Z)) + Pyrophosphate; catalysed by Phosphatidate cytidylyltransferase 2 (CDS2); EC 2.7.7.41
5. CDP-DG(18:1(11Z)/22:5(4Z,7Z,10Z,13Z,16Z)) + Glycerol 3-phosphate => Cytidine monophosphate + PGP(18:1(11Z)/22:5(4Z,7Z,10Z,13Z,16Z)); catalysed by CDP-diacylglycerol--glycerol-3-phosphate 3-phosphatidyltransferase, mitochondrial (PGS1); EC 2.7.8.5
6. Water + PGP(18:1(11Z)/22:5(4Z,7Z,10Z,13Z,16Z)) => PG(18:1(11Z)/22:5(4Z,7Z,10Z,13Z,16Z)) + Phosphate; catalysed by Phosphatidylglycerophosphatase and protein-tyrosine phosphatase 1 (PTPMT1)
7. PG(18:1(11Z)/22:5(4Z,7Z,10Z,13Z,16Z)) + CDP-DG(22:5(4Z,7Z,10Z,13Z,16Z)/18:2(9Z,12Z)) => Cytidine monophosphate + CL(18:1(11Z)/22:5(4Z,7Z,10Z,13Z,16Z)/22:5(4Z,7Z,10Z,13Z,16Z)/18:2(9Z,12Z)); catalysed by Cardiolipin synthase (CRLS1)

## Linked pathways
Glycolysis via Dihydroxyacetone phosphate

## Proteins
Phosphatidate cytidylyltransferase 2 (CDS2, O95674); Cardiolipin synthase (CRLS1, Q9UJA2); CDP-diacylglycerol--glycerol-3-phosphate 3-phosphatidyltransferase, mitochondrial (PGS1, Q32NB8); Glycerol-3-phosphate acyltransferase 1, mitochondrial (GPAM, Q9HCL2); Glycerol-3-phosphate dehydrogenase [NAD(+)], cytoplasmic (GPD1, P21695); Phosphatidylglycerophosphatase and protein-tyrosine phosphatase 1 (PTPMT1, Q8WUK0); 1-acyl-sn-glycerol-3-phosphate acyltransferase epsilon (AGPAT5, Q9NUQ2)

## Metabolites
CDP-DG(18:1(11Z)/22:5(4Z,7Z,10Z,13Z,16Z)); CDP-DG(22:5(4Z,7Z,10Z,13Z,16Z)/18:2(9Z,12Z)); CL(18:1(11Z)/22:5(4Z,7Z,10Z,13Z,16Z)/22:5(4Z,7Z,10Z,13Z,16Z)/18:2(9Z,12Z)); Coenzyme A; Cytidine monophosphate; Cytidine triphosphate; Dihydroxyacetone phosphate; Glycerol 3-phosphate; Hydrogen Ion; LPA(18:1(11Z)/0:0); NAD; NADH; Osbondoyl-CoA; PA(18:1(11Z)/22:5(4Z,7Z,10Z,13Z,16Z)); PG(18:1(11Z)/22:5(4Z,7Z,10Z,13Z,16Z)); PGP(18:1(11Z)/22:5(4Z,7Z,10Z,13Z,16Z)); Phosphate; Pyrophosphate; Water; cis-Vaccenoyl-CoA

## References
PMID 16678169, PMID 21173190, PMID 22409430, PMID 18238778, PMID 16460752, PMID 24549054, PMID 7772607, PMID 14702039, PMID 17974005